Organism: Saccharomyces cerevisiae S288C
Source: YMDB

Proteins:
Probable 1-acyl-sn-glycerol-3-phosphate acyltransferase (SLC1, YDL052C, P33333); Glycerol-3-phosphate O-acyltransferase 1 (GPT1, YBL011W, P32784); Glycerol-3-phosphate O-acyltransferase 2 (GPT2, YKR067W, P36148); Lysophospholipid acyltransferase (ALE1, YOR175C, Q08548); CDP-diacylglycerol--glycerol-3-phosphate 3-phosphatidyltransferase (PGS1, YCL004W, P25578); Phosphatidate cytidylyltransferase (CDS1, YBR029C, P38221); Cardiolipin synthase (CRD1, YDL142C, Q07560); Lipase 5 (TGL5, YOR081C, Q12043); Lipase 4 (TGL4, YKR089C, P36165); Phosphatidylglycerophosphatase GEP4, mitochondrial (GEP4, YHR100C, P38812); Taz1p (N1NWI7); Cld1p (N1P9W4); Mitochondrial distribution and morphology protein 35 (MDM35, YKL053C-A, O60200); Mitochondrial distribution and morphology protein 10 (MDM10, YAL010C, P18409); Maintenance of mitochondrial morphology protein 1 (MMM1, YLL006W, P41800); Mitochondrial distribution and morphology protein 34 (MDM34, YGL219C, P53083); Phosphatidate cytidylyltransferase, mitochondrial (TAM41, YGR046W, P53230); Protein UPS1, mitochondrial (UPS1, YLR193C, Q05776); Lysophosphatidic acid:oleoyl-CoA acyltransferase 1 (LOA1, YPR139C, Q06508); Mitochondrial distribution and morphology protein 12 (MDM12, YOL009C, Q92328)

Metabolites:
Coenzyme A; Glycerol 3-phosphate; Pyrophosphate; LPA(16:0/0:0); Cytidine triphosphate; Palmityl-CoA; Dihydroxyacetone phosphate; Cytidine monophosphate; NADPH; NADP; hexadec-2-enoyl-CoA; palmitoyl-CoA; hydron; water; phosphate; PA(16:0/16:1(9Z)); CL(12:0/14:1(11Z)/16:1(11Z)/28:1(11Z)); 1-MLCL(0:0/16:0/16:0/16:0); 2-MLCL(16:0/16:0/16:0/0:0); CDP-DG(12:0/14:1(11Z)); CDP-DG(16:1(11Z)/28:1(11Z)); PA(12:0/14:1(11Z)); PGP(16:0/16:0); PG(16:0/16:0); Glycerone phosphate

Reactions of these enzymes among the pathway's metabolites:
1. PA(12:0/14:1(11Z)) + Hydrogen Ion + Cytidine triphosphate => Pyrophosphate + CDP-DG(12:0/14:1(11Z)); enzyme: Phosphatidate cytidylyltransferase (CDS1), Phosphatidate cytidylyltransferase, mitochondrial (TAM41)
2. CDP-DG(12:0/14:1(11Z)) + Glycerol 3-phosphate => PGP(16:0/16:0) + Hydrogen Ion + Cytidine monophosphate; enzyme: CDP-diacylglycerol--glycerol-3-phosphate 3-phosphatidyltransferase (PGS1)
3. PGP(16:0/16:0) + water => phosphate + PG(16:0/16:0); enzyme: Phosphatidylglycerophosphatase GEP4, mitochondrial (GEP4)
4. PG(16:0/16:0) + CDP-DG(16:1(11Z)/28:1(11Z)) => Cytidine monophosphate + Hydrogen Ion + CL(12:0/14:1(11Z)/16:1(11Z)/28:1(11Z)); enzyme: Cardiolipin synthase (CRD1)
5. CL(12:0/14:1(11Z)/16:1(11Z)/28:1(11Z)) => 1-MLCL(0:0/16:0/16:0/16:0); enzyme: Cld1p (N1P9W4)
6. 2-MLCL(16:0/16:0/16:0/0:0) => CL(12:0/14:1(11Z)/16:1(11Z)/28:1(11Z)); enzyme: Taz1p (N1NWI7)

Pathway: Cardiolipin Biosynthesis CL(12:0/14:1(11Z)/16:1(11Z)/28:1(11Z)) (PW006452)